One subsystem of Gut microbiome atlas model msp_1070, a genome-scale metabolic model of [Butyricicoccus] pullicaecorum (metagenomic species pangenome msp_1070): 4 reactions.
The model file names no subsystems; reactions are grouped by the subsystem or pathway that their identifiers have in BiGG, VMH, KEGG or MetaCyc, so a group may be only a fragment of its pathway.

1. L-Leucine:2-oxoglutarate aminotransferase, EC 2.6.1.42, 2.6.1.6, 2.6.1.67
   2-Oxoglutarate + L-Leucine <=> L-Glutamate + 4MOP  (cytosol)

2. L-Valine:2-oxoglutarate aminotransferase, EC 2.6.1.42, 2.6.1.6
   2-Oxoglutarate + L-Valine <=> L-Glutamate + 3-Methyl-2-oxobutanoate  (cytosol)

3. L-Isoleucine:2-oxoglutarate aminotransferase, EC 2.6.1.42
   2-Oxoglutarate + L-Isoleucine <=> L-Glutamate + 3MOP  (cytosol)

4. 3-Methylbutanoyl-CoA:(acceptor) 2,3-oxidoreductase, EC 1.3.99.3, 1.3.99.10
   FADH2 + Dimethylacryloyl-CoA => FAD + Isovaleryl-CoA  (cytosol)

Subsystem: Valine, leucine and isoleucine degradation